Pyrimidine metabolism in [Bacteroides] pectinophilus (metagenomic species pangenome msp_0376)
Subsystem of Gut microbiome atlas model msp_0376, a genome-scale metabolic model of [Bacteroides] pectinophilus (metagenomic species pangenome msp_0376). It holds 55 reactions.
The model file names no subsystems; reactions are grouped by the subsystem or pathway that their identifiers have in BiGG, VMH, KEGG or MetaCyc, so a group may be only a fragment of its pathway.

1. UDPglucose pyrophosphohydrolase, EC 3.6.1.8, 3.6.1.9, 3.6.1.45
   H2O + UDP-glucose → Glucose-1-phosphate + UMP  (cytosol)

2. ATP:nucleoside-phosphate phosphotransferase, EC 2.7.4.4, 2.7.4.14, 2.7.4.22, 2.7.4.-
   ATP + UMP ⇌ ADP + UDP  (cytosol)

3. Uridine 5'-monophosphate phosphohydrolase, EC 3.1.3.5, 3.1.3.5
   H2O + UMP → Phosphate + H+ + Uridine  (cytosol)

4. ATP:uridine 5'-phosphotransferase, EC 2.7.1.48
   ATP + Uridine → ADP + UMP  (cytosol)

5. Orotidine-5'-phosphate carboxy-lyase, EC 4.1.1.23
   H+ + Orotidylic acid ⇌ CO2 + UMP  (cytosol)

6. UTP:uridine 5'-phosphotransferase, EC 2.7.1.48
   UTP + Uridine → UDP + UMP  (cytosol)

7. GTP:uridine 5'-phosphotransferase, EC 2.7.1.48
   GTP + Uridine → GDP + UMP  (cytosol)

8. ITP:uridine 5'-phosphotransferase, EC 2.7.1.48
   ITP + Uridine → IDP + UMP  (cytosol)

9. Uridine ribohydrolase, EC 3.2.2.3, 3.2.2.8
   H2O + Uridine ⇌ Uracil + D-Ribose  (cytosol)

10. UMP:pyrophosphate phosphoribosyltransferase, EC 2.4.2.9
   Uracil + PRPP → PPi + UMP  (cytosol)

11. 5,6-Dihydrouracil:NAD+ oxidoreductase, EC 1.3.1.1
   NADH + H+ + Uracil → NAD + Hydrouracil  (cytosol)

12. 5,6-Dihydrouracil amidohydrolase, EC 3.5.2.2
   H2O + Hydrouracil → H+ + 3-Ureidopropanoate  (cytosol)

13. N-Carbamoyl-beta-alanine amidohydrolase, EC 3.5.1.6
   H2O + 2 H+ + 3-Ureidopropanoate → CO2 + NH3 + beta-Alanine  (cytosol)

14. Uridine:orthophosphate ribosyltransferase, EC 2.4.2.2, 2.4.2.3
   Phosphate + H+ + Uridine ⇌ Uracil + Ribose 1-phosphate  (cytosol)

15. deoxyuridine:orthophosphate 2-deoxy-D-ribosyltransferase, EC 2.4.2.1, 2.4.2.4, 2.4.2.23, 2.4.2.2
   Phosphate + H+ + Deoxyuridine ⇌ Uracil + deoxyribose-1-phosphate  (cytosol)

16. Thymidine:orthophosphate deoxyribosyltransferase, EC 2.4.2.4
   Phosphate + H+ + Thymidine ⇌ Thymine + deoxyribose-1-phosphate  (cytosol)

17. 5,6-Dihydrothymine:NAD+ oxidoreductase, EC 1.3.1.1
   NADH + H+ + Thymine → NAD + Dihydrothymine  (cytosol)

18. 5,6-Dihydrothymine amidohydrolase, EC 3.5.2.2
   H2O + Dihydrothymine → H+ + 3-Ureidoisobutyrate  (cytosol)

19. 3-Ureidoisobutyrate amidohydrolase, EC 3.5.1.6
   H2O + 2 H+ + 3-Ureidoisobutyrate → CO2 + NH3 + 3-Aminoisobutanoate  (cytosol)

20. Cytidine:orthophosphate alpha-D-ribosyltransferase, EC 2.4.2.2
   Phosphate + H+ + Cytidine ⇌ Cytosine + Ribose 1-phosphate  (cytosol)

21. Cytidine-5'-monophosphate phosphoribo(deoxyribo)hydrolase, EC 3.2.2.10
   H2O + CMP ⇌ ribose-5-phosphate + Cytosine  (cytosol)

22. dGTP:uridine 5'-phosphotransferase, EC 2.7.1.48
   dGTP + Uridine → UMP + dGDP  (cytosol)

23. dUTP:uridine 5'-phosphotransferase, EC 2.7.1.48
   Uridine + dUTP → UMP + dUDP  (cytosol)

24. ATP:dTMP phosphotransferase, EC 2.7.4.4, 2.7.4.9
   ATP + dUMP ⇌ ADP + dUDP  (cytosol)

25. Cytidine-5'-monophosphate phosphohydrolase, EC 3.1.3.5, 3.1.3.5
   H2O + CMP → Phosphate + H+ + Cytidine  (cytosol)

26. ATP:cytidine 5'-phosphotransferase, EC 2.7.1.48
   ATP + Cytidine → ADP + CMP  (cytosol)

27. UTP:cytidine 5'-phosphotransferase, EC 2.7.1.48
   UTP + Cytidine → UDP + CMP  (cytosol)

28. GTP:cytidine 5'-phosphotransferase, EC 2.7.1.48
   GTP + Cytidine → GDP + CMP  (cytosol)

29. ITP:cytidine 5'-phosphotransferase, EC 2.7.1.48
   ITP + Cytidine → CMP + IDP  (cytosol)

30. Cytidine aminohydrolase, EC 3.5.4.5
   H2O + H+ + Cytidine → NH3 + Uridine  (cytosol)

31. dGTP:cytidine 5'-phosphotransferase, EC 2.7.1.48
   dGTP + Cytidine → CMP + dGDP  (cytosol)

32. dUTP:cytidine 5'-phosphotransferase, EC 2.7.1.48
   dUTP + Cytidine → CMP + dUDP  (cytosol)

33. ATP:CMP phosphotransferase, EC 2.7.4.14
   ATP + CMP ⇌ ADP + CDP  (cytosol)

34. Carbon-dioxide:L-glutamine amido-ligase (ADP-forming,, EC 6.3.5.5
   H2O + 2 ATP + L-Glutamine + H2CO3 → 2 ADP + Phosphate + L-Glutamate + H+ + Carbamoylphosphate  (cytosol)

35. Carbamoyl-phosphate:L-aspartate carbamoyltransferase, EC 2.1.3.2
   L-Aspartate + Carbamoylphosphate → Phosphate + 2 H+ + N-Carbamoyl-L-aspartate  (cytosol)

36. (S)-Dihydroorotate amidohydrolase, EC 3.5.2.3
   H2O + S-Dihydroorotate ⇌ H+ + N-Carbamoyl-L-aspartate  (cytosol)

37. P1,P4-Bis(5'-nucleosyl)-tetraphosphate nucleotidohydrolase, EC 3.6.1.17
   H2O + UppppU → UTP + UMP  (cytosol)

38. UTP:ammonia ligase(ADP-forming), EC 6.3.4.2
   ATP + NH3 + UTP ⇌ ADP + Phosphate + CTP + 2 H+  (cytosol)

39. CTP pyrophosphohydrolase, EC 3.6.1.8
   H2O + CTP → PPi + CMP  (cytosol)

40. UTP:ammonia ligase(ADP-forming), EC 6.3.4.2
   H2O + ATP + L-Glutamine + UTP → ADP + Phosphate + L-Glutamate + CTP + 2 H+  (cytosol)

41. Uridine triphosphate pyrophosphohydrolase, EC 3.6.1.8, 3.6.1.19
   H2O + UTP → PPi + UMP  (cytosol)

42. Ribonucleotide reductase: UTP, EC 1.17.4.2
   UTP + trdrd → H2O + dUTP + trdox  (cytosol)

43. dUTP nucleotidohydrolase, EC 3.6.1.19, 3.6.1.23
   H2O + dUTP → PPi + dUMP  (cytosol)

44. 5'-nucleotidase (dUMP), EC 3.1.3.5, 3.1.3.5
   H2O + dUMP → Phosphate + H+ + Deoxyuridine  (cytosol)

45. ATP:deoxyuridine 5'-phosphotransferase, EC 2.7.1.21
   ATP + Deoxyuridine → ADP + dUMP  (cytosol)

46. (S)-Dihydroorotate:(acceptor) oxidoreductase, EC 1.3.1.14, 1.3.99.11, 1.3.3.2
   NADH + H+ + Orotate → NAD + S-Dihydroorotate  (cytosol)

47. Orotidine-5'-phosphate:pyrophosphate phosphoribosyltransferase, EC 2.4.2.10
   PRPP + Orotate → PPi + Orotidylic acid  (cytosol)

48. ATP:dTMP phosphotransferase, EC 2.7.4.12, 2.7.4.9
   ATP + dTMP ⇌ ADP + dTDP  (cytosol)

49. Deoxycytidine aminohydrolase, EC 3.5.4.14, 3.5.4.5
   H2O + H+ + Deoxycytidine → NH3 + Deoxyuridine  (cytosol)

50. 2',3'-Cyclic UMP 3'-nucleotidohydrolase, EC 3.1.4.16
   H2O + 2',3'-Cyclic UMP → 3'-UMP  (cytosol)

51. Uridine 3'-monophosphate phosphohydrolase, EC 3.1.3.6
   H2O + 3'-UMP → Phosphate + H+ + Uridine  (cytosol)

52. 2',3'-Cyclic CMP 3'-nucleotidohydrolase, EC 3.1.4.16
   H2O + 2',3'-Cyclic CMP → 3'-CMP  (cytosol)

53. Cytidine 3'-phosphate phosphohydrolase, EC 3.1.3.6
   H2O + 3'-CMP → Phosphate + H+ + Cytidine  (cytosol)

54. TRDR, EC 1.6.4.5, 1.8.1.9
   NADP + trdrd → NADPH + H+ + trdox  (cytosol)

55. 2'-Deoxyuridine 5'-diphosphate:oxidized-thioredoxin, EC 1.17.4.1
   UDP + trdrd → H2O + dUDP + trdox  (cytosol)